A KEGG organism pathway
Organism: Bacillus wiedmannii (Prokaryotes > Bacteria > Bacilli > Bacillus) (part 1 of 2)
Genes are placed on KEGG's reference pathway by orthology. The organism may not use every step.

[Reaction sequence 1]
1. beta-D-Glucose 6-phosphate <=> D-Glucono-1,5-lactone 6-phosphate. beta-D-Glucose 6-phosphate + NADP+ <=> D-Glucono-1,5-lactone 6-phosphate + NADPH + H+ (R02736, EC 1.1.1.363, 1.1.1.49). Catalysed by glucose-6-phosphate 1-dehydrogenase: CT694_17910. Alternatively: beta-D-Glucose 6-phosphate + NAD+ <=> D-Glucono-1,5-lactone 6-phosphate + NADH + H+ (R10907, EC 1.1.1.363). Catalysed by glucose-6-phosphate 1-dehydrogenase: CT694_17910.
2. D-Glucono-1,5-lactone 6-phosphate <=> 6-Phospho-D-gluconate. D-Glucono-1,5-lactone 6-phosphate + H2O <=> 6-Phospho-D-gluconate (R02035, EC 3.1.1.31). Catalysed by 6-phosphogluconolactonase: CT694_17890.
3. 6-Phospho-D-gluconate <=> D-Ribulose 5-phosphate. 6-Phospho-D-gluconate + NADP+ <=> D-Ribulose 5-phosphate + CO2 + NADPH + H+ (R01528, EC 1.1.1.44). Catalysed by 6-phosphogluconate dehydrogenase: gnd (CT694_12065), gnd (CT694_17905). Alternatively: 6-Phospho-D-gluconate + NAD+ <=> D-Ribulose 5-phosphate + CO2 + NADH + H+ (R10221, EC 1.1.1.343). Catalysed by 6-phosphogluconate dehydrogenase: gnd.
4. D-Ribulose 5-phosphate <=> D-Xylulose 5-phosphate (R01529, EC 5.1.3.1). Catalysed by ribulose-phosphate 3-epimerase: CT694_20775.
5. From the product of step 3: D-Ribulose 5-phosphate <=> D-Ribose 5-phosphate. D-Ribose 5-phosphate <=> D-Ribulose 5-phosphate (R01056, EC 5.3.1.6). Catalysed by ribose 5-phosphate isomerase A: CT694_10335, CT694_14880; ribose 5-phosphate isomerase B: rpiB (CT694_28585).
6. D-Ribose 5-phosphate + D-Xylulose 5-phosphate <=> Sedoheptulose 7-phosphate + D-Glyceraldehyde 3-phosphate. Sedoheptulose 7-phosphate + D-Glyceraldehyde 3-phosphate <=> D-Ribose 5-phosphate + D-Xylulose 5-phosphate (R01641, EC 2.2.1.1). Catalysed by transketolase: tkt (CT694_19570).
7. Sedoheptulose 7-phosphate + D-Glyceraldehyde 3-phosphate <=> D-Erythrose 4-phosphate + D-Fructose 6-phosphate (R08575, EC 2.2.1.2). Catalysed by transaldolase: fsa (CT694_03775), fsa (CT694_17900).
8. D-Erythrose 4-phosphate + D-Xylulose 5-phosphate <=> D-Fructose 6-phosphate + D-Glyceraldehyde 3-phosphate. D-Fructose 6-phosphate + D-Glyceraldehyde 3-phosphate <=> D-Erythrose 4-phosphate + D-Xylulose 5-phosphate (R01067, EC 2.2.1.1). Catalysed by transketolase: tkt.
9. D-Fructose 6-phosphate <=> alpha-D-Glucose 6-phosphate. alpha-D-Glucose 6-phosphate <=> D-Fructose 6-phosphate (R13199, EC 5.3.1.9). Catalysed by glucose-6-phosphate isomerase: CT694_26215.
10. alpha-D-Glucose 6-phosphate <=> beta-D-Glucose 6-phosphate (R02739, EC 5.3.1.9). Catalysed by glucose-6-phosphate isomerase: CT694_26215.

[Reaction sequence 2 (genes listed for only part of it)]
1. Oxaloacetate + Propanoyl-CoA <=> 2-Methylcitrate. 2-Methylcitrate + CoA <=> Propanoyl-CoA + Oxaloacetate + H2O (R00931, EC 2.3.3.5). Catalysed by 2-methylcitrate synthase: CT694_24540.
2. 2-Methylcitrate <=> 2-Methyl-trans-aconitate. Reaction R11263. No gene is listed for this step.
3. 2-Methyl-trans-aconitate <=> (Z)-But-2-ene-1,2,3-tricarboxylate. Reaction R11264. No gene is listed for this step.
  Alternative to steps 2-3: 2-Methylcitrate <=> (Z)-But-2-ene-1,2,3-tricarboxylate. 2-Methylcitrate <=> (Z)-But-2-ene-1,2,3-tricarboxylate + H2O (R04424, EC 4.2.1.79). Catalysed by 2-methylcitrate dehydratase: prpD (CT694_12405).
4. (Z)-But-2-ene-1,2,3-tricarboxylate <=> (2S,3R)-3-Hydroxybutane-1,2,3-tricarboxylate. (2S,3R)-3-Hydroxybutane-1,2,3-tricarboxylate <=> (Z)-But-2-ene-1,2,3-tricarboxylate + H2O (R04425, EC 4.2.1.99). Catalysed by aconitate hydratase A / 2-methylisocitrate dehydratase: acnA (CT694_19225).
5. (2S,3R)-3-Hydroxybutane-1,2,3-tricarboxylate <=> Succinate. (2S,3R)-3-Hydroxybutane-1,2,3-tricarboxylate <=> Pyruvate + Succinate (R00409, EC 4.1.3.30). Catalysed by isocitrate/methylisocitrate lyase: CT694_06145; methylisocitrate lyase: prpB (CT694_12410).
6. Succinate <=> Fumarate. Quinone + Succinate <=> Hydroquinone + Fumarate (R02164, EC 1.3.5.1). Catalysed by succinate dehydrogenase flavoprotein subunit: CT694_24155; succinate dehydrogenase iron-sulfur subunit: CT694_24150; succinate dehydrogenase cytochrome b subunit: CT694_24160.
7. Fumarate <=> (S)-Malate. (S)-Malate <=> Fumarate + H2O (R01082, EC 4.2.1.2). Catalysed by fumarate hydratase, class I: CT694_02500; fumarate hydratase, class II: fumC (CT694_09445).
8. (S)-Malate <=> Oxaloacetate. (S)-Malate + NAD+ <=> Oxaloacetate + NADH + H+ (R00342, EC 1.1.1.37). Catalysed by malate dehydrogenase: mdh (CT694_24530). Alternatively: (S)-Malate + Quinone <=> Oxaloacetate + Hydroquinone (R00361, EC 1.1.5.4). Catalysed by malate dehydrogenase (quinone): CT694_15880.

[Reaction sequence 3]
1. Acetyl-CoA <=> Acetyl phosphate. Acetyl-CoA + Orthophosphate <=> CoA + Acetyl phosphate (R00230, EC 2.3.1.8). Catalysed by phosphate acetyltransferase: pta (CT694_28945).
2. Acetyl phosphate <=> Acetate. ATP + Acetate <=> ADP + Acetyl phosphate (R00315, EC 2.7.2.1). Catalysed by acetate kinase: CT694_24790.

[Reaction sequence 4 (genes listed for only part of it)]
1. CO2 + D-Ribulose 1,5-bisphosphate <=> 3-Phospho-D-glycerate. Reaction R00024. No gene is listed for this step.
2. 3-Phospho-D-glycerate <=> 3-Phospho-D-glyceroyl phosphate. ATP + 3-Phospho-D-glycerate <=> ADP + 3-Phospho-D-glyceroyl phosphate (R01512, EC 2.7.2.3). Catalysed by phosphoglycerate kinase: pgk (CT694_27640).
3. 3-Phospho-D-glyceroyl phosphate <=> D-Glyceraldehyde 3-phosphate. D-Glyceraldehyde 3-phosphate + Orthophosphate + NAD+ <=> 3-Phospho-D-glyceroyl phosphate + NADH + H+ (R01061, EC 1.2.1.12, 1.2.1.59). Catalysed by glyceraldehyde 3-phosphate dehydrogenase (phosphorylating): gap (CT694_27645); glyceraldehyde-3-phosphate dehydrogenase (NAD(P)+) (phosphorylating): CT694_24480. Alternatively: D-Glyceraldehyde 3-phosphate + Orthophosphate + NADP+ <=> 3-Phospho-D-glyceroyl phosphate + NADPH + H+ (R01063, EC 1.2.1.59). Catalysed by glyceraldehyde-3-phosphate dehydrogenase (NAD(P)+) (phosphorylating): CT694_24480.
4. D-Glyceraldehyde 3-phosphate <=> Glycerone phosphate (R01015, EC 5.3.1.1). Catalysed by triosephosphate isomerase (TIM): CT694_27635.
5. D-Glyceraldehyde 3-phosphate + Glycerone phosphate <=> D-Fructose 1,6-bisphosphate. D-Fructose 1,6-bisphosphate <=> Glycerone phosphate + D-Glyceraldehyde 3-phosphate (R01068, EC 4.1.2.13). Catalysed by fructose-bisphosphate aldolase, class II: fba (CT694_28680).
6. D-Fructose 1,6-bisphosphate <=> D-Fructose 6-phosphate. D-Fructose 1,6-bisphosphate + H2O <=> D-Fructose 6-phosphate + Orthophosphate (R00762, EC 3.1.3.11). Catalysed by fructose-1,6-bisphosphatase II: glpX (CT694_26535), glpX (CT694_28670).
7. D-Fructose 6-phosphate + D-Glyceraldehyde 3-phosphate <=> D-Erythrose 4-phosphate + D-Xylulose 5-phosphate. Reaction R01067 (tkt), as in step 8 of reaction sequence 1.
8. D-Erythrose 4-phosphate + Glycerone phosphate <=> Sedoheptulose 1,7-bisphosphate. Sedoheptulose 1,7-bisphosphate <=> Glycerone phosphate + D-Erythrose 4-phosphate (R01829, EC 4.1.2.13). Catalysed by fructose-bisphosphate aldolase, class II: fba.
9. From the product of step 7: D-Erythrose 4-phosphate + D-Fructose 6-phosphate <=> Sedoheptulose 7-phosphate + D-Glyceraldehyde 3-phosphate. Reaction R08575 (fsa), as in step 7 of reaction sequence 1.
10. From the product of step 8: Sedoheptulose 1,7-bisphosphate <=> Sedoheptulose 7-phosphate. Reaction R01845. No gene is listed for this step.
11. Sedoheptulose 7-phosphate + D-Glyceraldehyde 3-phosphate <=> D-Ribose 5-phosphate + D-Xylulose 5-phosphate. Reaction R01641 (tkt), as in step 6 of reaction sequence 1.
12. D-Ribose 5-phosphate <=> D-Ribulose 5-phosphate. Reaction R01056 (CT694_10335, CT694_14880, rpiB), as in step 5 of reaction sequence 1.
13. From the product of step 11: D-Xylulose 5-phosphate <=> D-Ribulose 5-phosphate. Reaction R01529 (CT694_20775), as in step 4 of reaction sequence 1.
14. D-Ribulose 5-phosphate <=> D-Ribulose 1,5-bisphosphate. Reaction R01523. No gene is listed for this step.

[Reaction sequence 5 (genes listed for only part of it)]
1. Acetyl-CoA <=> Pyruvate. 2 Reduced ferredoxin + Acetyl-CoA + CO2 + 2 H+ <=> 2 Oxidized ferredoxin + Pyruvate + CoA (R01196, EC 1.2.7.11). Catalysed by 2-oxoglutarate/2-oxoacid ferredoxin oxidoreductase subunit alpha: CT694_20335; 2-oxoglutarate/2-oxoacid ferredoxin oxidoreductase subunit beta: CT694_20330.
2. Pyruvate <=> Phosphoenolpyruvate. Reaction R00199 or R00206. No gene is listed for this step.
3. Phosphoenolpyruvate <=> Oxaloacetate. Reaction R00345. No gene is listed for this step.
  Alternative to steps 2-3: Pyruvate <=> Oxaloacetate. ATP + Pyruvate + HCO3- <=> ADP + Orthophosphate + Oxaloacetate (R00344, EC 6.4.1.1). Catalysed by pyruvate carboxylase: pyc (CT694_21215).
4. Oxaloacetate <=> (S)-Malate. Reaction R00342 (mdh), as in step 8 of reaction sequence 2.
5. (S)-Malate <=> Fumarate. Reaction R01082 (CT694_02500, fumC), as in step 7 of reaction sequence 2.
6. Fumarate <=> Succinate. Reaction R02164 (CT694_24155, CT694_24150, CT694_24160), as in step 6 of reaction sequence 2.
7. Succinate <=> Succinyl-CoA. ATP + Succinate + CoA <=> ADP + Orthophosphate + Succinyl-CoA (R00405, EC 6.2.1.5). Catalysed by succinyl-CoA synthetase alpha subunit: CT694_20645; succinyl-CoA synthetase beta subunit: CT694_20650.
8. Succinyl-CoA <=> 2-Oxoglutarate. 2 Reduced ferredoxin + Succinyl-CoA + CO2 + 2 H+ <=> 2 Oxidized ferredoxin + 2-Oxoglutarate + CoA (R01197, EC 1.2.7.11, 1.2.7.3). Catalysed by 2-oxoglutarate/2-oxoacid ferredoxin oxidoreductase subunit alpha: CT694_20335; 2-oxoglutarate/2-oxoacid ferredoxin oxidoreductase subunit beta: CT694_20330.
9. 2-Oxoglutarate <=> Isocitrate. Isocitrate + NADP+ <=> 2-Oxoglutarate + CO2 + NADPH + H+ (R00267, EC 1.1.1.42). Catalysed by isocitrate dehydrogenase: CT694_24535.
10. Isocitrate <=> cis-Aconitate. Isocitrate <=> cis-Aconitate + H2O (R01900, EC 4.2.1.3). Catalysed by aconitate hydratase A / 2-methylisocitrate dehydratase: acnA.
11. cis-Aconitate <=> Citrate. Citrate <=> cis-Aconitate + H2O (R01325, EC 4.2.1.3). Catalysed by aconitate hydratase A / 2-methylisocitrate dehydratase: acnA.
12. Citrate <=> (3S)-Citryl-CoA. Reaction R01322. No gene is listed for this step.
13. (3S)-Citryl-CoA <=> Oxaloacetate + Acetyl-CoA. Reaction R00354. No gene is listed for this step.

[Reaction sequence 6 (genes listed for only part of it)]
1. D-Gluconic acid <=> 2-Dehydro-3-deoxy-D-gluconate. Reaction R01538. No gene is listed for this step.
2. 2-Dehydro-3-deoxy-D-gluconate <=> 2-Dehydro-3-deoxy-6-phospho-D-gluconate. ATP + 2-Dehydro-3-deoxy-D-gluconate <=> ADP + 2-Dehydro-3-deoxy-6-phospho-D-gluconate (R01541, EC 2.7.1.45). Catalysed by 2-dehydro-3-deoxygluconokinase: CT694_25915, CT694_29605.
3. 2-Dehydro-3-deoxy-6-phospho-D-gluconate <=> D-Glyceraldehyde 3-phosphate + Pyruvate (R05605, EC 4.1.2.14). Catalysed by 2-dehydro-3-deoxyphosphogluconate aldolase / (4S)-4-hydroxy-2-oxoglutarate aldolase: CT694_29600.
4. D-Glyceraldehyde 3-phosphate <=> 3-Phospho-D-glyceroyl phosphate. Reaction R01061 (gap, CT694_24480), as in step 3 of reaction sequence 4. Alternatively: Reaction R01063 (CT694_24480), as in step 3 of reaction sequence 4.
5. 3-Phospho-D-glyceroyl phosphate <=> 3-Phospho-D-glycerate. Reaction R01512 (pgk), as in step 2 of reaction sequence 4.

[Reaction sequence 7]
1. Sulfate <=> Adenylyl sulfate. ATP + Sulfate <=> Diphosphate + Adenylyl sulfate (R00529, EC 2.7.7.4). Catalysed by sulfate adenylyltransferase: sat (CT694_07920).
2. Adenylyl sulfate <=> 3'-Phosphoadenylyl sulfate. ATP + Adenylyl sulfate <=> ADP + 3'-Phosphoadenylyl sulfate (R00509, EC 2.7.1.25). Catalysed by adenylylsulfate kinase: cysC (CT694_07925).
3. 3'-Phosphoadenylyl sulfate <=> Sulfite. Thioredoxin + 3'-Phosphoadenylyl sulfate <=> Thioredoxin disulfide + Sulfite + Adenosine 3',5'-bisphosphate (R02021, EC 1.8.4.8). Catalysed by phosphoadenosine phosphosulfate reductase: CT694_07915.
4. Sulfite <=> Hydrogen sulfide. Hydrogen sulfide + 3 NADP+ + 3 H2O <=> Sulfite + 3 NADPH + 3 H+ (R00858, EC 1.8.1.2). Catalysed by sulfite reductase (NADPH) flavoprotein alpha-component: CT694_25435.

[Reaction sequence 8]
1. Nitrate <=> Nitrite. Nitrite + Acceptor + H2O <=> Nitrate + Reduced acceptor (R00798, EC 1.7.99.-). Catalysed by nitrate reductase / nitrite oxidoreductase, alpha subunit: CT694_11460; nitrate reductase / nitrite oxidoreductase, beta subunit: narH (CT694_11465); nitrate reductase gamma subunit: narI (CT694_11475).
2. Nitrite <=> Ammonia. Ammonia + 2 H2O + 6 Oxidized ferredoxin <=> Nitrite + 6 Reduced ferredoxin + 6 H+ (R00790, EC 1.7.7.1). Catalysed by ferredoxin-nitrite reductase: CT694_07930. Alternatively: Ammonia + 3 NAD+ + 2 H2O <=> Nitrite + 3 NADH + 3 H+ (R00787, EC 1.7.1.4). Catalysed by nitrite reductase [NAD(P)H] small subunit: nirD (CT694_11545); nitrite reductase [NAD(P)H] large subunit: CT694_11550. Alternatively: Ammonia + 3 NADP+ + 2 H2O <=> Nitrite + 3 NADPH + 3 H+ (R00789, EC 1.7.1.4). Catalysed by nitrite reductase [NAD(P)H] small subunit: nirD; nitrite reductase [NAD(P)H] large subunit: CT694_11550.

[Further reactions]
  Acetyl-CoA <=> Malonyl-CoA. ATP + Acetyl-CoA + HCO3- <=> ADP + Orthophosphate + Malonyl-CoA (R00742, EC 6.4.1.2). Catalysed by acetyl-CoA carboxylase, biotin carboxylase subunit: CT694_13345, accC (CT694_22530); acetyl-CoA carboxylase carboxyl transferase subunit alpha: CT694_17020, CT694_24575; acetyl-CoA carboxylase carboxyl transferase subunit beta: CT694_24580; acetyl-CoA carboxylase biotin carboxyl carrier protein: CT694_13350, accB (CT694_22535).
  Propenoyl-CoA <=> Propanoyl-CoA. Propanoyl-CoA + NADP+ <=> Propenoyl-CoA + NADPH + H+ (R00919, EC 1.3.1.-). Catalysed by acrylyl-CoA reductase (NADPH): CT694_04450.
  (S)-Methylmalonyl-CoA <=> (R)-Methylmalonyl-CoA. (R)-Methylmalonyl-CoA <=> (S)-Methylmalonyl-CoA (R02765, EC 5.1.99.1). Catalysed by methylmalonyl-CoA/ethylmalonyl-CoA epimerase: CT694_10475.
  Crotonoyl-CoA <=> (S)-3-Hydroxybutanoyl-CoA. (S)-3-Hydroxybutanoyl-CoA <=> Crotonoyl-CoA + H2O (R03026, EC 4.2.1.17). Catalysed by enoyl-CoA hydratase: CT694_24190.
  (S)-3-Hydroxybutanoyl-CoA <=> Acetoacetyl-CoA. (S)-3-Hydroxybutanoyl-CoA + NAD+ <=> Acetoacetyl-CoA + NADH + H+ (R01975, EC 1.1.1.35). Catalysed by 3-hydroxyacyl-CoA dehydrogenase: CT694_26785.
  Acetoacetyl-CoA <=> Acetyl-CoA. 2 Acetyl-CoA <=> CoA + Acetoacetyl-CoA (R00238, EC 2.3.1.16, 2.3.1.9). Catalysed by acetyl-CoA C-acetyltransferase: CT694_19280, CT694_21650, CT694_28725; acetyl-CoA acyltransferase: CT694_26780.
  Catechol <=> 2-Hydroxymuconate semialdehyde. Catechol + Oxygen <=> 2-Hydroxymuconate semialdehyde (R00816, EC 1.13.11.2). Catalysed by catechol 2,3-dioxygenase: CT694_18785, CT694_23420.
  2-Hydroxymuconate <=> gamma-Oxalocrotonate (R03966, EC 5.3.2.6). Catalysed by 4-oxalocrotonate tautomerase: CT694_28900.
  Acetaldehyde <=> Acetyl-CoA. Acetaldehyde + CoA + NAD+ <=> Acetyl-CoA + NADH + H+ (R00228, EC 1.2.1.10). Catalysed by acetaldehyde dehydrogenase / alcohol dehydrogenase: CT694_23480, CT694_31910.
  4-Methylcatechol <=> 2-Hydroxy-5-methyl-cis,cis-muconic semialdehyde. 4-Methylcatechol + Oxygen <=> 2-Hydroxy-5-methyl-cis,cis-muconic semialdehyde (R05295, EC 1.13.11.2). Catalysed by catechol 2,3-dioxygenase: CT694_18785, CT694_23420.
  2-Hydroxy-5-methyl-cis,cis-muconate <=> 2-Oxo-5-methyl-cis-muconate (R05389, EC 5.3.2.6). Catalysed by 4-oxalocrotonate tautomerase: CT694_28900.
  Acetoacetyl-CoA <=> (R)-3-Hydroxybutanoyl-CoA. (R)-3-Hydroxybutanoyl-CoA + NADP+ <=> Acetoacetyl-CoA + NADPH + H+ (R01977, EC 1.1.1.36). Catalysed by acetoacetyl-CoA reductase: CT694_07070.
  (R)-3-Hydroxybutanoyl-CoA <=> Crotonoyl-CoA. (R)-3-Hydroxybutanoyl-CoA <=> Crotonoyl-CoA + H2O (R03027, EC 4.2.1.55). Catalysed by 3-hydroxybutyryl-CoA dehydratase: CT694_07050, CT694_17180.
  (2S)-Ethylmalonyl-CoA <=> (2R)-Ethylmalonyl-CoA (R09979, EC 5.1.99.1). Catalysed by methylmalonyl-CoA/ethylmalonyl-CoA epimerase: CT694_10475.
  Oxaloacetate + Acetyl-CoA <=> Citrate. Citrate + CoA <=> Acetyl-CoA + H2O + Oxaloacetate (R00351, EC 2.3.3.1, 2.3.3.5). Catalysed by citrate synthase: CT694_12400; 2-methylcitrate synthase: CT694_24540.
  Isocitrate <=> Oxalosuccinate. Isocitrate + NADP+ <=> Oxalosuccinate + NADPH + H+ (R01899, EC 1.1.1.42). Catalysed by isocitrate dehydrogenase: CT694_24535.
  Oxalosuccinate <=> 2-Oxoglutarate. Oxalosuccinate <=> 2-Oxoglutarate + CO2 (R00268, EC 1.1.1.42). Catalysed by isocitrate dehydrogenase: CT694_24535.
  2-Oxoglutarate <=> L-Glutamate. L-Glutamate + NADP+ + H2O <=> 2-Oxoglutarate + Ammonia + NADPH + H+ (R00248, EC 1.4.1.13). Catalysed by glutamate synthase (NADPH) large chain: CT694_03010.
  5-Aminopentanoate <=> 5-Oxopentanoate. 5-Aminopentanoate + 2-Oxoglutarate <=> 5-Oxopentanoate + L-Glutamate (R02274, EC 2.6.1.48). Catalysed by 4-aminobutyrate aminotransferase / (S)-3-amino-2-methylpropionate transaminase / 5-aminovalerate transaminase: CT694_01955.
  5-Oxopentanoate <=> Glutarate. 5-Oxopentanoate + NAD+ + H2O <=> Glutarate + NADH + H+ (R02401, EC 1.2.1.20). Catalysed by succinate-semialdehyde dehydrogenase / glutarate-semialdehyde dehydrogenase: gabD (CT694_01965).
  L-Lysine <=> D-Lysine (R00460, EC 5.1.1.10). Catalysed by amino-acid racemase: CT694_11820, CT694_25430.
  Glycine <=> L-Serine. 5,10-Methylenetetrahydrofolate + Glycine + H2O <=> Tetrahydrofolate + L-Serine (R00945, EC 2.1.2.1). Catalysed by glycine hydroxymethyltransferase: CT694_28575.
  Hydroxypyruvate <=> D-Glycerate. D-Glycerate + NAD+ <=> Hydroxypyruvate + NADH + H+ (R01388, EC 1.1.1.81). Catalysed by glyoxylate/hydroxypyruvate/2-ketogluconate reductase: CT694_26245.
  D-Glycerate <=> 2-Phospho-D-glycerate. D-Glycerate + ATP <=> 2-Phospho-D-glycerate + ADP (R08572, EC 2.7.1.165). Catalysed by glycerate 2-kinase: CT694_00950.
  2-Phospho-D-glycerate <=> Phosphoenolpyruvate. 2-Phospho-D-glycerate <=> Phosphoenolpyruvate + H2O (R00658, EC 4.2.1.11). Catalysed by enolase 1/2/3: CT694_27625.
  4-Methylbenzyl alcohol <=> p-Tolualdehyde. 4-Methylbenzyl alcohol + NAD+ <=> p-Tolualdehyde + NADH + H+ (R05282, EC 1.1.1.90). Catalysed by aryl-alcohol dehydrogenase: CT694_19385.
  2-Methylbenzyl alcohol <=> 2-Methylbenzaldehyde. 2-Methylbenzyl alcohol + NAD+ <=> 2-Methylbenzaldehyde + NADH + H+ (R05348, EC 1.1.1.90). Catalysed by aryl-alcohol dehydrogenase: CT694_19385.
  3-Methylbenzyl alcohol <=> 3-Methylbenzaldehyde. 3-Methylbenzyl alcohol + NAD+ <=> 3-Methylbenzaldehyde + NADH + H+ (R05347, EC 1.1.1.90). Catalysed by aryl-alcohol dehydrogenase: CT694_19385.
  (3S)-3-Hydroxyadipyl-CoA <=> 3-Oxoadipyl-CoA. (3S)-3-Hydroxyadipyl-CoA + NAD+ <=> 3-Oxoadipyl-CoA + NADH + H+ (R06941, EC 1.1.1.157). Catalysed by 3-hydroxybutyryl-CoA dehydrogenase: CT694_28720.
  3-Oxoadipyl-CoA <=> Succinyl-CoA. Succinyl-CoA + Acetyl-CoA <=> CoA + 3-Oxoadipyl-CoA (R00829, EC 2.3.1.16). Catalysed by acetyl-CoA acyltransferase: CT694_26780.
  Acetate <=> Acetyl-CoA. ATP + Acetate + CoA <=> AMP + Diphosphate + Acetyl-CoA (R00235, EC 6.2.1.1). Catalysed by acetyl-CoA synthetase: CT694_13370, CT694_24830, CT694_24925.
  Formate + Tetrahydrofolate <=> 10-Formyltetrahydrofolate. Tetrahydrofolate + Formate + ATP <=> ADP + Orthophosphate + 10-Formyltetrahydrofolate (R00943, EC 6.3.4.3). Catalysed by formate--tetrahydrofolate ligase: CT694_11370.
  10-Formyltetrahydrofolate <=> 5,10-Methenyltetrahydrofolate. 5,10-Methenyltetrahydrofolate + H2O <=> 10-Formyltetrahydrofolate + H+ (R01655, EC 3.5.4.9). Catalysed by methylenetetrahydrofolate dehydrogenase (NADP+) / methenyltetrahydrofolate cyclohydrolase: CT694_22515.
  5,10-Methenyltetrahydrofolate <=> 5,10-Methylenetetrahydrofolate. 5,10-Methylenetetrahydrofolate + NADP+ <=> 5,10-Methenyltetrahydrofolate + NADPH (R01220, EC 1.5.1.5). Catalysed by methylenetetrahydrofolate dehydrogenase (NADP+) / methenyltetrahydrofolate cyclohydrolase: CT694_22515.
  5,10-Methylenetetrahydrofolate <=> 5-Methyltetrahydrofolate. 5-Methyltetrahydrofolate + NAD+ <=> 5,10-Methylenetetrahydrofolate + NADH + H+ (R07168, EC 1.5.1.54). Catalysed by methionine synthase / methylenetetrahydrofolate reductase (NADH): CT694_22895.
  (2R)-3-Sulfolactate <=> 3-Sulfopyruvate. (2R)-3-Sulfolactate + NAD+ <=> 3-Sulfopyruvate + NADH + H+ (R07136, EC 1.1.1.37). Catalysed by malate dehydrogenase: mdh.
  L-Aspartate <=> 4-Phospho-L-aspartate. ATP + L-Aspartate <=> ADP + 4-Phospho-L-aspartate (R00480, EC 2.7.2.4). Catalysed by aspartate kinase: CT694_09655, CT694_20465.
  4-Phospho-L-aspartate <=> L-Aspartate 4-semialdehyde. L-Aspartate 4-semialdehyde + Orthophosphate + NADP+ <=> 4-Phospho-L-aspartate + NADPH + H+ (R02291, EC 1.2.1.11). Catalysed by aspartate-semialdehyde dehydrogenase: CT694_12805, asd (CT694_20470).
  3-Oxopropanoate <=> Acetyl-CoA. 3-Oxopropanoate + CoA + NAD+ <=> Acetyl-CoA + CO2 + NADH + H+ (R00705, EC 1.2.1.18, 1.2.1.27). Catalysed by malonate-semialdehyde dehydrogenase (acetylating) / methylmalonate-semialdehyde dehydrogenase: mmsA (CT694_12425), mmsA (CT694_31565).
  3-Oxopropanoate <=> Acetyl-CoA. 3-Oxopropanoate + CoA + NADP+ <=> Acetyl-CoA + CO2 + NADPH + H+ (R00706, EC 1.2.1.18). Catalysed by malonate-semialdehyde dehydrogenase (acetylating) / methylmalonate-semialdehyde dehydrogenase: mmsA.
  Glycerone <=> Glycerone phosphate. ATP + Glycerone <=> ADP + Glycerone phosphate (R01011, EC 2.7.1.29). Catalysed by triose/dihydroxyacetone kinase / FAD-AMP lyase (cyclizing): dhaK2 (CT694_05315), CT694_05330.
  D-Fructose 6-phosphate <=> D-Fructose 1,6-bisphosphate. ATP + D-Fructose 6-phosphate <=> ADP + D-Fructose 1,6-bisphosphate (R00756, EC 2.7.1.11). Catalysed by 6-phosphofructokinase 1: pfkA (CT694_24570).
  Oxaloacetate <=> Phosphoenolpyruvate. ATP + Oxaloacetate <=> ADP + Phosphoenolpyruvate + CO2 (R00341, EC 4.1.1.49). Catalysed by phosphoenolpyruvate carboxykinase (ATP): pckA (CT694_25500).
  Benzyl alcohol <=> Benzaldehyde. Benzyl alcohol + NAD+ <=> Benzaldehyde + NADH + H+ (R01763, EC 1.1.1.90). Catalysed by aryl-alcohol dehydrogenase: CT694_19385.
  Nitrate <=> Nitrite. Nitrate + Hydroquinone <=> Nitrite + Quinone + H2O (R09497, EC 1.7.5.1). Catalysed by nitrate reductase / nitrite oxidoreductase, alpha subunit: CT694_11460; nitrate reductase / nitrite oxidoreductase, beta subunit: narH; nitrate reductase gamma subunit: narI.
  Thiosulfate <=> Tetrathionate. 2 Thiosulfate + Decylubiquinone <=> Tetrathionate + Decylubiquinol (R07177, EC 1.8.5.2). Catalysed by thiosulfate dehydrogenase (quinone) large subunit: CT694_00995, CT694_23370.
  Acetaldehyde <=> Acetate. Acetaldehyde + NAD+ + H2O <=> Acetate + NADH + H+ (R00710, EC 1.2.1.3). Catalysed by aldehyde dehydrogenase (NAD+): CT694_06915, CT694_15090, CT694_18905.
  Glycolate <=> Glyoxylate. Glycolate + NADP+ <=> Glyoxylate + NADPH + H+ (R00465, EC 1.1.1.79). Catalysed by glyoxylate/hydroxypyruvate/2-ketogluconate reductase: CT694_26245.
  Glycolate <=> Glyoxylate. Glycolate + Oxygen <=> Glyoxylate + Hydrogen peroxide (R00475, EC 1.1.3.15). Catalysed by glycolate dehydrogenase FAD-linked subunit: glcD (CT694_06975); glycolate dehydrogenase iron-sulfur subunit: CT694_06970.
  Glycolate <=> Glyoxylate. Glycolate + Acceptor <=> Glyoxylate + Reduced acceptor (R00476, EC 1.1.99.14). Catalysed by glycolate dehydrogenase FAD-linked subunit: glcD; glycolate dehydrogenase iron-sulfur subunit: CT694_06970.
  Succinate <=> Succinyl-CoA. Succinyl-CoA + Acetate <=> Acetyl-CoA + Succinate (R10343, EC 2.8.3.18). Catalysed by succinyl-CoA:acetate CoA-transferase: CT694_09975.
  (S)-Malate <=> Glyoxylate. (S)-Malate + CoA <=> Acetyl-CoA + H2O + Glyoxylate (R00472, EC 2.3.3.9). Catalysed by malate synthase: CT694_06140.
  Pyruvate <=> Phosphoenolpyruvate. ATP + Pyruvate <=> ADP + Phosphoenolpyruvate (R00200, EC 2.7.1.40). Catalysed by pyruvate kinase: CT694_17660, pyk (CT694_24565).
  Phosphonoacetaldehyde <=> Acetaldehyde. Phosphonoacetaldehyde + H2O <=> Acetaldehyde + Orthophosphate (R00747, EC 3.11.1.1). Catalysed by phosphonoacetaldehyde hydrolase: CT694_07120.
  Pyruvate <=> Acetyl-CoA. Pyruvate + CoA + NAD+ <=> Acetyl-CoA + CO2 + NADH + H+ (R00209, EC 1.2.1.104). Catalysed by pyruvate dehydrogenase E1 component subunit alpha: pdhA (CT694_21360); pyruvate dehydrogenase E1 component subunit beta: CT694_21355; dihydrolipoyl dehydrogenase: lpdA (CT694_14780), lpdA (CT694_21345), lpdA (CT694_22410); pyruvate dehydrogenase E2 component (dihydrolipoyllysine-residue acetyltransferase): CT694_14785, CT694_21350.
  Pyruvate <=> Acetyl-CoA. Acetyl-CoA + Formate <=> CoA + Pyruvate (R00212, EC 2.3.1.54). Catalysed by formate C-acetyltransferase: CT694_02910.

The pathway described above: Microbial metabolism in diverse environments - Bacillus wiedmannii
KEGG pathway bwd01120
Class: Pathway map
